One subsystem of PlantCoreMetabolism v1.3.0 (lisa-schoenherr/BHAC_C3_C4_model), a genome-scale metabolic model of an organism or community that the file does not name: 4 reactions.

- 0.4 H+ [plastid] + Formate [plastid] + Tetrahydrofolate [plastid] + ATP [plastid] => 10-FORMYL-THF [plastid] + ADP [plastid] + Pi [cytoplasm]. FORMATETHFLIG-RXN:Formate--tetrahydrofolate ligase (EC 6.3.4.3), no gene assigned.
- L-Serine + Tetrahydrofolate <=> Glycine + H2O + METHYLENE-THF in the cytoplasm. GLYOHMETRANS-RXN:NIL (EC 2.1.2.1), no gene assigned.
- L-Serine + Tetrahydrofolate <=> METHYLENE-THF + Glycine + H2O in the mitochondrion. GLYOHMETRANS-RXN:NIL (EC 2.1.2.1), no gene assigned.
- Tetrahydrofolate + L-Serine <=> Glycine + H2O + METHYLENE-THF in the plastid. GLYOHMETRANS-RXN:NIL (EC 2.1.2.1), no gene assigned.

Subsystem: folatepolyglutamylationI